Butanoate metabolism in Streptococcus agalactiae str Gottschalk 998A
Subsystem of AGORA2 Streptococcus agalactiae str Gottschalk 998A, a genome-scale metabolic model of Streptococcus agalactiae str Gottschalk 998A, version 2.01. It holds 5 reactions and 10 genes.

- (S)-2-Acetolactate + proton → (R)-Acetoin + Carbon dioxide in the cytosol. acetolactate decarboxylase (EC 4.1.1.5), encoded by SAG0215_RS118930 or WP_000005475.1.
- (R)-Acetoin + Coenzyme A + Nicotinamide adenine dinucleotide ⇌ Acetaldehyde + Acetyl-CoA + proton + Nicotinamide adenine dinucleotide - reduced in the cytosol. acetoin dehydrogenase complex (EC 2.3.1.190), encoded by SAG0215_RS115570 and SAG0215_RS115565 and SAG0215_RS115580 and SAG0215_RS115575.
- R R 2 3 Butanediol + Nicotinamide adenine dinucleotide ⇌ (R)-Acetoin + proton + Nicotinamide adenine dinucleotide - reduced in the cytosol. R R butanediol dehydrogenase (EC 1.1.1.4), encoded by SAG0215_RS114240.
- Acetoacetyl-CoA + proton + Nicotinamide adenine dinucleotide phosphate - reduced → (S)-3-hydroxybutanoyl-CoA(4-) + Nicotinamide adenine dinucleotide phosphate in the cytosol. acetoacetyl-CoA reductase reversible, encoded by (WP_000153116.1 or SAG0215_RS112870) or (WP_000153116.1 or SAG0215_RS112870).
- Water + Nicotinamide adenine dinucleotide + Succinic semialdehyde ⇌ 2 proton + Nicotinamide adenine dinucleotide - reduced + Succinate in the cytosol. succinate-semialdehyde dehydrogenase (NAD), reversible (EC 1.2.1.16, 1.2.1.24), encoded by SAG0215_RS120355.

Genes: SAG0215_RS118930, WP_000005475.1, SAG0215_RS115570, SAG0215_RS115565, SAG0215_RS115580, SAG0215_RS115575, SAG0215_RS114240, WP_000153116.1, SAG0215_RS112870, SAG0215_RS120355